A KEGG organism pathway
Organism: Marinomonas posidonica (Prokaryotes > Bacteria > other Gammaproteobacteria > Marinomonas)
The steps and any description are KEGG's general ones. This genome's genes are matched to them by orthology.
Only part of this genome's gene assignments is listed here. (part 1 of 3)

Reaction sequence 1 (genes listed for only part of it)
1) Acetyl-[acyl-carrier protein] + Malonyl-[acyl-carrier protein] <=> Acetoacetyl-[acp]. Acetyl-[acyl-carrier protein] + Malonyl-[acyl-carrier protein] <=> Acetoacetyl-[acp] + CO2 + Acyl-carrier protein (R04355, EC 2.3.1.179, 2.3.1.41). Catalysed by 3-oxoacyl-[acyl-carrier-protein] synthase I: Mar181_0548; 3-oxoacyl-[acyl-carrier-protein] synthase II: Mar181_1853.
2) Acetoacetyl-[acp] <=> (3R)-3-Hydroxybutanoyl-[acyl-carrier protein]. Reaction R04533.
3) (3R)-3-Hydroxybutanoyl-[acyl-carrier protein] <=> But-2-enoyl-[acyl-carrier protein]. (3R)-3-Hydroxybutanoyl-[acyl-carrier protein] <=> But-2-enoyl-[acyl-carrier protein] + H2O (R04428, EC 4.2.1.59). Catalysed by 3-hydroxyacyl-[acyl-carrier protein] dehydratase / trans-2-decenoyl-[acyl-carrier protein] isomerase: Mar181_3308.
4) But-2-enoyl-[acyl-carrier protein] <=> Butyryl-[acp]. Reaction R04429 or R04430.
5) Butyryl-[acp] + Malonyl-[acyl-carrier protein] <=> 3-Oxohexanoyl-[acp]. Butyryl-[acp] + Malonyl-[acyl-carrier protein] <=> 3-Oxohexanoyl-[acp] + CO2 + Acyl-carrier protein (R04952, EC 2.3.1.179, 2.3.1.41). Catalysed by 3-oxoacyl-[acyl-carrier-protein] synthase I: Mar181_0548; 3-oxoacyl-[acyl-carrier-protein] synthase II: Mar181_1853.
6) 3-Oxohexanoyl-[acp] <=> (3R)-3-Hydroxyhexanoyl-[acyl-carrier protein]. Reaction R04953.
7) (3R)-3-Hydroxyhexanoyl-[acyl-carrier protein] <=> trans-Hex-2-enoyl-[acp]. (3R)-3-Hydroxyhexanoyl-[acyl-carrier protein] <=> trans-Hex-2-enoyl-[acp] + H2O (R04954, EC 4.2.1.59). Catalysed by 3-hydroxyacyl-[acyl-carrier protein] dehydratase / trans-2-decenoyl-[acyl-carrier protein] isomerase: Mar181_3308.
8) trans-Hex-2-enoyl-[acp] <=> Hexanoyl-[acp]. Reaction R04955 or R04956.
9) Hexanoyl-[acp] + Malonyl-[acyl-carrier protein] <=> 3-Oxooctanoyl-[acp]. Hexanoyl-[acp] + Malonyl-[acyl-carrier protein] <=> 3-Oxooctanoyl-[acp] + CO2 + Acyl-carrier protein (R04957, EC 2.3.1.179, 2.3.1.41). Catalysed by 3-oxoacyl-[acyl-carrier-protein] synthase I: Mar181_0548; 3-oxoacyl-[acyl-carrier-protein] synthase II: Mar181_1853.
10) 3-Oxooctanoyl-[acp] <=> (3R)-3-Hydroxyoctanoyl-[acyl-carrier protein]. Reaction R04536.
11) (3R)-3-Hydroxyoctanoyl-[acyl-carrier protein] <=> trans-Oct-2-enoyl-[acp]. (3R)-3-Hydroxyoctanoyl-[acyl-carrier protein] <=> trans-Oct-2-enoyl-[acp] + H2O (R04537, EC 4.2.1.59). Catalysed by 3-hydroxyacyl-[acyl-carrier protein] dehydratase / trans-2-decenoyl-[acyl-carrier protein] isomerase: Mar181_3308.
12) trans-Oct-2-enoyl-[acp] <=> Octanoyl-[acp]. Reaction R04958 or R04959.
13) Octanoyl-[acp] + Malonyl-[acyl-carrier protein] <=> 3-Oxodecanoyl-[acp]. Octanoyl-[acp] + Malonyl-[acyl-carrier protein] <=> 3-Oxodecanoyl-[acp] + CO2 + Acyl-carrier protein (R04960, EC 2.3.1.179, 2.3.1.41). Catalysed by 3-oxoacyl-[acyl-carrier-protein] synthase I: Mar181_0548; 3-oxoacyl-[acyl-carrier-protein] synthase II: Mar181_1853.
14) 3-Oxodecanoyl-[acp] <=> (3R)-3-Hydroxydecanoyl-[acyl-carrier protein]. Reaction R04534.
15) (3R)-3-Hydroxydecanoyl-[acyl-carrier protein] <=> trans-Dec-2-enoyl-[acp]. (3R)-3-Hydroxydecanoyl-[acyl-carrier protein] <=> trans-Dec-2-enoyl-[acp] + H2O (R04535, EC 4.2.1.59). Catalysed by 3-hydroxyacyl-[acyl-carrier protein] dehydratase / trans-2-decenoyl-[acyl-carrier protein] isomerase: Mar181_3308.
16) trans-Dec-2-enoyl-[acp] <=> Decanoyl-[acp]. Reaction R04961 or R04962.
17) Decanoyl-[acp] + Malonyl-[acyl-carrier protein] <=> 3-Oxododecanoyl-[acp]. Decanoyl-[acp] + Malonyl-[acyl-carrier protein] <=> 3-Oxododecanoyl-[acp] + CO2 + Acyl-carrier protein (R04963, EC 2.3.1.179, 2.3.1.41). Catalysed by 3-oxoacyl-[acyl-carrier-protein] synthase I: Mar181_0548; 3-oxoacyl-[acyl-carrier-protein] synthase II: Mar181_1853.
18) 3-Oxododecanoyl-[acp] <=> (3R)-3-Hydroxydodecanoyl-[acyl-carrier protein]. Reaction R04964.
19) (3R)-3-Hydroxydodecanoyl-[acyl-carrier protein] <=> trans-Dodec-2-enoyl-[acp]. (3R)-3-Hydroxydodecanoyl-[acyl-carrier protein] <=> trans-Dodec-2-enoyl-[acp] + H2O (R04965, EC 4.2.1.59). Catalysed by 3-hydroxyacyl-[acyl-carrier protein] dehydratase / trans-2-decenoyl-[acyl-carrier protein] isomerase: Mar181_3308.
20) trans-Dodec-2-enoyl-[acp] <=> Dodecanoyl-[acyl-carrier protein]. Reaction R04724 or R04725.
21) Dodecanoyl-[acyl-carrier protein] + Malonyl-[acyl-carrier protein] <=> 3-Oxotetradecanoyl-[acp]. Dodecanoyl-[acyl-carrier protein] + Malonyl-[acyl-carrier protein] <=> 3-Oxotetradecanoyl-[acp] + CO2 + Acyl-carrier protein (R04726, EC 2.3.1.179, 2.3.1.41). Catalysed by 3-oxoacyl-[acyl-carrier-protein] synthase I: Mar181_0548; 3-oxoacyl-[acyl-carrier-protein] synthase II: Mar181_1853.
22) 3-Oxotetradecanoyl-[acp] <=> (3R)-3-Hydroxytetradecanoyl-[acyl-carrier protein]. Reaction R04566.
23) (3R)-3-Hydroxytetradecanoyl-[acyl-carrier protein] <=> trans-Tetradec-2-enoyl-[acp]. (3R)-3-Hydroxytetradecanoyl-[acyl-carrier protein] <=> trans-Tetradec-2-enoyl-[acp] + H2O (R04568, EC 4.2.1.59). Catalysed by 3-hydroxyacyl-[acyl-carrier protein] dehydratase / trans-2-decenoyl-[acyl-carrier protein] isomerase: Mar181_3308.
24) trans-Tetradec-2-enoyl-[acp] <=> Tetradecanoyl-[acp]. Reaction R04966 or R04967.
25) Tetradecanoyl-[acp] + Malonyl-[acyl-carrier protein] <=> 3-Oxohexadecanoyl-[acp]. Tetradecanoyl-[acp] + Malonyl-[acyl-carrier protein] <=> 3-Oxohexadecanoyl-[acp] + CO2 + Acyl-carrier protein (R04968, EC 2.3.1.179, 2.3.1.41). Catalysed by 3-oxoacyl-[acyl-carrier-protein] synthase I: Mar181_0548; 3-oxoacyl-[acyl-carrier-protein] synthase II: Mar181_1853.
26) 3-Oxohexadecanoyl-[acp] <=> (3R)-3-Hydroxypalmitoyl-[acyl-carrier protein]. Reaction R04543.
27) (3R)-3-Hydroxypalmitoyl-[acyl-carrier protein] <=> trans-Hexadec-2-enoyl-[acp]. (3R)-3-Hydroxypalmitoyl-[acyl-carrier protein] <=> trans-Hexadec-2-enoyl-[acp] + H2O (R04544, EC 4.2.1.59). Catalysed by 3-hydroxyacyl-[acyl-carrier protein] dehydratase / trans-2-decenoyl-[acyl-carrier protein] isomerase: Mar181_3308.
28) trans-Hexadec-2-enoyl-[acp] <=> Hexadecanoyl-[acp]. Reaction R04969 or R04970.

Reaction sequence 2
1) Oxaloacetate + Acetyl-CoA <=> Citrate. Citrate + CoA <=> Acetyl-CoA + H2O + Oxaloacetate (R00351, EC 2.3.3.1, 2.3.3.5). Catalysed by citrate synthase: Mar181_1263; 2-methylcitrate synthase: Mar181_2887.
2) Citrate <=> Isocitrate. Citrate <=> cis-Aconitate + H2O (R01325, EC 4.2.1.3). Catalysed by aconitate hydratase 2 / 2-methylisocitrate dehydratase: Mar181_1888. Then: Isocitrate <=> cis-Aconitate + H2O (R01900, EC 4.2.1.3). Catalysed by aconitate hydratase 2 / 2-methylisocitrate dehydratase: Mar181_1888. Alternatively: Citrate <=> Isocitrate (R01324, EC 4.2.1.3). Catalysed by aconitate hydratase 2 / 2-methylisocitrate dehydratase: Mar181_1888.
3) Isocitrate <=> 2-Oxoglutarate. Isocitrate + NADP+ <=> Oxalosuccinate + NADPH + H+ (R01899, EC 1.1.1.42). Catalysed by isocitrate dehydrogenase: Mar181_0967. Then: Oxalosuccinate <=> 2-Oxoglutarate + CO2 (R00268, EC 1.1.1.42). Catalysed by isocitrate dehydrogenase: Mar181_0967. Alternatively: Isocitrate + NADP+ <=> 2-Oxoglutarate + CO2 + NADPH + H+ (R00267, EC 1.1.1.42). Catalysed by isocitrate dehydrogenase: Mar181_0967.

Reaction sequence 3 (genes listed for only part of it)
1) Oxaloacetate <=> Phosphoenolpyruvate. ATP + Oxaloacetate <=> ADP + Phosphoenolpyruvate + CO2 (R00341, EC 4.1.1.49). Catalysed by phosphoenolpyruvate carboxykinase (ATP): Mar181_0752.
2) Phosphoenolpyruvate <=> 2-Phospho-D-glycerate. 2-Phospho-D-glycerate <=> Phosphoenolpyruvate + H2O (R00658, EC 4.2.1.11). Catalysed by enolase 1/2/3: Mar181_2606.
3) 2-Phospho-D-glycerate <=> 3-Phospho-D-glycerate (R01518, EC 5.4.2.12). Catalysed by 2,3-bisphosphoglycerate-independent phosphoglycerate mutase: Mar181_2981.
4) 3-Phospho-D-glycerate <=> 3-Phospho-D-glyceroyl phosphate. Reaction R01512.
5) 3-Phospho-D-glyceroyl phosphate <=> D-Glyceraldehyde 3-phosphate. D-Glyceraldehyde 3-phosphate + Orthophosphate + NAD+ <=> 3-Phospho-D-glyceroyl phosphate + NADH + H+ (R01061, EC 1.2.1.12). Catalysed by glyceraldehyde 3-phosphate dehydrogenase (phosphorylating): Mar181_0367, Mar181_2761.
6) D-Glyceraldehyde 3-phosphate <=> Glycerone phosphate. Reaction R01015.
7) Glycerone phosphate + D-Glyceraldehyde 3-phosphate <=> D-Fructose 1,6-bisphosphate. Reaction R01068.
8) D-Fructose 1,6-bisphosphate <=> D-Fructose 6-phosphate. Reaction R00762.

Reaction sequence 4 (genes listed for only part of it)
1) L-Aspartate <=> 4-Phospho-L-aspartate. ATP + L-Aspartate <=> ADP + 4-Phospho-L-aspartate (R00480, EC 2.7.2.4). Catalysed by aspartate kinase: Mar181_0676.
2) 4-Phospho-L-aspartate <=> L-Aspartate 4-semialdehyde. Reaction R02291.
3) L-Aspartate 4-semialdehyde <=> L-2,4-Diaminobutanoate. L-Glutamate + L-Aspartate 4-semialdehyde <=> 2-Oxoglutarate + L-2,4-Diaminobutanoate (R06977, EC 2.6.1.76). Catalysed by diaminobutyrate-2-oxoglutarate transaminase: Mar181_2694.
4) L-2,4-Diaminobutanoate <=> N(gamma)-Acetyldiaminobutyrate. Reaction R06978.
5) N(gamma)-Acetyldiaminobutyrate <=> Ectoine. N(gamma)-Acetyldiaminobutyrate <=> H2O + Ectoine (R06979, EC 4.2.1.108). Catalysed by L-ectoine synthase: Mar181_2693.

Reaction sequence 5 (genes listed for only part of it)
1) D-Fructose 6-phosphate + D-Glyceraldehyde 3-phosphate <=> D-Erythrose 4-phosphate + D-Xylulose 5-phosphate (R01067, EC 2.2.1.1). Catalysed by transketolase: Mar181_1025, Mar181_1026, Mar181_3403.
2) D-Erythrose 4-phosphate + D-Fructose 6-phosphate <=> Sedoheptulose 7-phosphate + D-Glyceraldehyde 3-phosphate. Reaction R08575.
3) Sedoheptulose 7-phosphate + D-Glyceraldehyde 3-phosphate <=> D-Ribose 5-phosphate + D-Xylulose 5-phosphate (R01641, EC 2.2.1.1). Catalysed by transketolase: Mar181_1025, Mar181_1026, Mar181_3403.
4) D-Xylulose 5-phosphate <=> D-Ribulose 5-phosphate. Reaction R01529.
5) D-Ribulose 5-phosphate <=> D-Ribose 5-phosphate. D-Ribose 5-phosphate <=> D-Ribulose 5-phosphate (R01056, EC 5.3.1.6). Catalysed by ribose 5-phosphate isomerase A: Mar181_3236.

Reaction sequence 6
1) 6-Sulfo-alpha-D-quinovose <=> 6-Dehydro-D-glucose + Sulfite. 6-Sulfo-alpha-D-quinovose + Oxygen + 2-Oxoglutarate <=> 6-Dehydro-D-glucose + HSO3- + Succinate + CO2 + H+ (R13723). Catalysed by sulfoquinovose dioxygenase: Mar181_0897.
2) New starting compound: 6-Sulfo-beta-D-quinovose <=> 6-Dehydro-D-glucose + Sulfite. 6-Sulfo-beta-D-quinovose + Oxygen + 2-Oxoglutarate <=> 6-Dehydro-D-glucose + HSO3- + Succinate + CO2 + H+ (R13724). Catalysed by sulfoquinovose dioxygenase: Mar181_0897.
3) 6-Dehydro-D-glucose <=> D-Glucose. D-Glucose + NADP+ <=> 6-Dehydro-D-glucose + NADPH + H+ (R12997, EC 1.1.1.432). Catalysed by 6-dehydroglucose reductase: Mar181_0900.

Reaction sequence 7 (genes listed for only part of it)
1) IMP <=> N6-(1,2-Dicarboxyethyl)-AMP. GTP + IMP + L-Aspartate <=> GDP + Orthophosphate + N6-(1,2-Dicarboxyethyl)-AMP (R01135, EC 6.3.4.4). Catalysed by adenylosuccinate synthase: Mar181_1444.
2) N6-(1,2-Dicarboxyethyl)-AMP <=> AMP. Reaction R01083.
3) AMP <=> ADP. ATP + AMP <=> 2 ADP (R00127, EC 2.7.4.3). Catalysed by adenylate kinase: Mar181_2647.
4) ADP <=> ATP. Reaction R00331.

Reaction sequence 8
1) Salicylate <=> 2,5-Dihydroxybenzoate. Salicylate + NADH + Oxygen + H+ <=> 2,5-Dihydroxybenzoate + NAD+ + H2O (R07709, EC 1.14.13.172). Catalysed by naphthalene 1,2-dioxygenase ferredoxin component: Mar181_2359; salicylate 5-hydroxylase small subunit: Mar181_2358. Alternatively: Salicylate + NADPH + Oxygen + H+ <=> 2,5-Dihydroxybenzoate + NADP+ + H2O (R07710, EC 1.14.13.172). Catalysed by naphthalene 1,2-dioxygenase ferredoxin component: Mar181_2359; salicylate 5-hydroxylase small subunit: Mar181_2358.

Reaction sequence 9 (genes listed for only part of it)
1) D-Glucose 1-phosphate <=> dTDP-glucose. Reaction R02328.
2) dTDP-glucose <=> dTDP-4-oxo-6-deoxy-D-glucose. dTDP-glucose <=> dTDP-4-oxo-6-deoxy-D-glucose + H2O (R06513, EC 4.2.1.46). Catalysed by dTDP-glucose 4,6-dehydratase: Mar181_0503.
3) dTDP-4-oxo-6-deoxy-D-glucose <=> dTDP-4-dehydro-beta-L-rhamnose (R06514, EC 5.1.3.13). Catalysed by dTDP-4-dehydrorhamnose 3,5-epimerase: Mar181_0505.
4) dTDP-4-dehydro-beta-L-rhamnose <=> dTDP-L-rhamnose. Reaction R02777.

Reaction sequence 10 (genes listed for only part of it)
1) S,S-Dimethyl-beta-propiothetin <=> Dimethyl sulfide + 3-Hydroxypropanoate. Reaction R13452.
2) 3-Hydroxypropanoate <=> 3-Oxopropanoate. Reaction R13457.
3) 3-Oxopropanoate <=> Acetyl-CoA. 3-Oxopropanoate + CoA + NAD+ <=> Acetyl-CoA + CO2 + NADH + H+ (R00705, EC 1.2.1.18, 1.2.1.27). Catalysed by malonate-semialdehyde dehydrogenase (acetylating) / methylmalonate-semialdehyde dehydrogenase: Mar181_0286. Alternatively: 3-Oxopropanoate + CoA + NADP+ <=> Acetyl-CoA + CO2 + NADPH + H+ (R00706, EC 1.2.1.18). Catalysed by malonate-semialdehyde dehydrogenase (acetylating) / methylmalonate-semialdehyde dehydrogenase: Mar181_0286.

Reaction sequence 11 (genes listed for only part of it)
1) Palmitoyl-CoA <=> trans-Hexadec-2-enoyl-CoA. Reaction R01279.
2) trans-Hexadec-2-enoyl-CoA <=> (S)-3-Hydroxyhexadecanoyl-CoA. (S)-3-Hydroxyhexadecanoyl-CoA <=> trans-Hexadec-2-enoyl-CoA + H2O (R04738, EC 4.2.1.17). Catalysed by 3-hydroxyacyl-CoA dehydrogenase / enoyl-CoA hydratase / 3-hydroxybutyryl-CoA epimerase / enoyl-CoA isomerase: Mar181_2192.
3) (S)-3-Hydroxyhexadecanoyl-CoA <=> 3-Oxopalmitoyl-CoA. (S)-3-Hydroxyhexadecanoyl-CoA + NAD+ <=> 3-Oxopalmitoyl-CoA + NADH + H+ (R04737, EC 1.1.1.35). Catalysed by 3-hydroxyacyl-CoA dehydrogenase / enoyl-CoA hydratase / 3-hydroxybutyryl-CoA epimerase / enoyl-CoA isomerase: Mar181_2192.
4) 3-Oxopalmitoyl-CoA <=> Tetradecanoyl-CoA + Acetyl-CoA. Tetradecanoyl-CoA + Acetyl-CoA <=> CoA + 3-Oxopalmitoyl-CoA (R03991, EC 2.3.1.16). Catalysed by acetyl-CoA acyltransferase: Mar181_2191.
5) Tetradecanoyl-CoA <=> trans-Tetradec-2-enoyl-CoA. Reaction R03990.
6) trans-Tetradec-2-enoyl-CoA <=> (S)-3-Hydroxytetradecanoyl-CoA. (S)-3-Hydroxytetradecanoyl-CoA <=> trans-Tetradec-2-enoyl-CoA + H2O (R04740, EC 4.2.1.17). Catalysed by 3-hydroxyacyl-CoA dehydrogenase / enoyl-CoA hydratase / 3-hydroxybutyryl-CoA epimerase / enoyl-CoA isomerase: Mar181_2192.
7) (S)-3-Hydroxytetradecanoyl-CoA <=> 3-Oxotetradecanoyl-CoA. (S)-3-Hydroxytetradecanoyl-CoA + NAD+ <=> 3-Oxotetradecanoyl-CoA + NADH (R04739, EC 1.1.1.35). Catalysed by 3-hydroxyacyl-CoA dehydrogenase / enoyl-CoA hydratase / 3-hydroxybutyryl-CoA epimerase / enoyl-CoA isomerase: Mar181_2192.
8) 3-Oxotetradecanoyl-CoA <=> Lauroyl-CoA + Acetyl-CoA. Lauroyl-CoA + Acetyl-CoA <=> CoA + 3-Oxotetradecanoyl-CoA (R03858, EC 2.3.1.16). Catalysed by acetyl-CoA acyltransferase: Mar181_2191.
9) Lauroyl-CoA <=> 2-trans-Dodecenoyl-CoA. Reaction R03857.
10) 2-trans-Dodecenoyl-CoA <=> (S)-3-Hydroxydodecanoyl-CoA. (S)-3-Hydroxydodecanoyl-CoA <=> 2-trans-Dodecenoyl-CoA + H2O (R04170, EC 4.2.1.17). Catalysed by 3-hydroxyacyl-CoA dehydrogenase / enoyl-CoA hydratase / 3-hydroxybutyryl-CoA epimerase / enoyl-CoA isomerase: Mar181_2192.
11) (S)-3-Hydroxydodecanoyl-CoA <=> 3-Oxododecanoyl-CoA. (S)-3-Hydroxydodecanoyl-CoA + NAD+ <=> 3-Oxododecanoyl-CoA + NADH + H+ (R04741, EC 1.1.1.35). Catalysed by 3-hydroxyacyl-CoA dehydrogenase / enoyl-CoA hydratase / 3-hydroxybutyryl-CoA epimerase / enoyl-CoA isomerase: Mar181_2192.
12) 3-Oxododecanoyl-CoA <=> Decanoyl-CoA + Acetyl-CoA. Decanoyl-CoA + Acetyl-CoA <=> CoA + 3-Oxododecanoyl-CoA (R04742, EC 2.3.1.16). Catalysed by acetyl-CoA acyltransferase: Mar181_2191.
13) Decanoyl-CoA <=> trans-Dec-2-enoyl-CoA. Reaction R04754.
14) trans-Dec-2-enoyl-CoA <=> (S)-Hydroxydecanoyl-CoA. (S)-Hydroxydecanoyl-CoA <=> trans-Dec-2-enoyl-CoA + H2O (R04744, EC 4.2.1.17). Catalysed by 3-hydroxyacyl-CoA dehydrogenase / enoyl-CoA hydratase / 3-hydroxybutyryl-CoA epimerase / enoyl-CoA isomerase: Mar181_2192.
15) (S)-Hydroxydecanoyl-CoA <=> 3-Oxodecanoyl-CoA. Reaction R04743.
16) 3-Oxodecanoyl-CoA <=> Octanoyl-CoA + Acetyl-CoA. Octanoyl-CoA + Acetyl-CoA <=> CoA + 3-Oxodecanoyl-CoA (R03778, EC 2.3.1.16). Catalysed by acetyl-CoA acyltransferase: Mar181_2191.
17) Octanoyl-CoA <=> trans-Oct-2-enoyl-CoA. Reaction R03777.
18) trans-Oct-2-enoyl-CoA <=> (S)-3-Hydroxyoctanoyl-CoA. (S)-3-Hydroxyoctanoyl-CoA <=> trans-Oct-2-enoyl-CoA + H2O (R04746, EC 4.2.1.17). Catalysed by 3-hydroxyacyl-CoA dehydrogenase / enoyl-CoA hydratase / 3-hydroxybutyryl-CoA epimerase / enoyl-CoA isomerase: Mar181_2192.
19) (S)-3-Hydroxyoctanoyl-CoA <=> 3-Oxooctanoyl-CoA. (S)-3-Hydroxyoctanoyl-CoA + NAD+ <=> 3-Oxooctanoyl-CoA + NADH + H+ (R04745, EC 1.1.1.35). Catalysed by 3-hydroxyacyl-CoA dehydrogenase / enoyl-CoA hydratase / 3-hydroxybutyryl-CoA epimerase / enoyl-CoA isomerase: Mar181_2192.
20) 3-Oxooctanoyl-CoA <=> Hexanoyl-CoA + Acetyl-CoA. Hexanoyl-CoA + Acetyl-CoA <=> CoA + 3-Oxooctanoyl-CoA (R04747, EC 2.3.1.16). Catalysed by acetyl-CoA acyltransferase: Mar181_2191.
21) Hexanoyl-CoA <=> trans-Hex-2-enoyl-CoA. Reaction R04751.
22) trans-Hex-2-enoyl-CoA <=> (S)-Hydroxyhexanoyl-CoA. (S)-Hydroxyhexanoyl-CoA <=> trans-Hex-2-enoyl-CoA + H2O (R04749, EC 4.2.1.17). Catalysed by 3-hydroxyacyl-CoA dehydrogenase / enoyl-CoA hydratase / 3-hydroxybutyryl-CoA epimerase / enoyl-CoA isomerase: Mar181_2192.
23) (S)-Hydroxyhexanoyl-CoA <=> 3-Oxohexanoyl-CoA. (S)-Hydroxyhexanoyl-CoA + NAD+ <=> 3-Oxohexanoyl-CoA + NADH + H+ (R04748, EC 1.1.1.35). Catalysed by 3-hydroxyacyl-CoA dehydrogenase / enoyl-CoA hydratase / 3-hydroxybutyryl-CoA epimerase / enoyl-CoA isomerase: Mar181_2192.
24) 3-Oxohexanoyl-CoA <=> Butanoyl-CoA + Acetyl-CoA. Acetyl-CoA + Butanoyl-CoA <=> CoA + 3-Oxohexanoyl-CoA (R01177, EC 2.3.1.16, 2.3.1.9). Catalysed by acetyl-CoA C-acetyltransferase: Mar181_1011; acetyl-CoA acyltransferase: Mar181_2191.
25) Butanoyl-CoA <=> Crotonoyl-CoA. Reaction R01175.
26) Crotonoyl-CoA <=> (S)-3-Hydroxybutanoyl-CoA. (S)-3-Hydroxybutanoyl-CoA <=> Crotonoyl-CoA + H2O (R03026, EC 4.2.1.17). Catalysed by 3-hydroxyacyl-CoA dehydrogenase / enoyl-CoA hydratase / 3-hydroxybutyryl-CoA epimerase / enoyl-CoA isomerase: Mar181_2192.
27) (S)-3-Hydroxybutanoyl-CoA <=> Acetoacetyl-CoA. (S)-3-Hydroxybutanoyl-CoA + NAD+ <=> Acetoacetyl-CoA + NADH + H+ (R01975, EC 1.1.1.35). Catalysed by 3-hydroxyacyl-CoA dehydrogenase / enoyl-CoA hydratase / 3-hydroxybutyryl-CoA epimerase / enoyl-CoA isomerase: Mar181_2192.
28) Acetoacetyl-CoA <=> Acetyl-CoA. 2 Acetyl-CoA <=> CoA + Acetoacetyl-CoA (R00238, EC 2.3.1.16, 2.3.1.9). Catalysed by acetyl-CoA C-acetyltransferase: Mar181_1011; acetyl-CoA acyltransferase: Mar181_2191.

Reaction sequence 12 (genes listed for only part of it)
1) Chorismate <=> 4-Hydroxybenzoate. 4-Hydroxybenzoate + Pyruvate <=> Chorismate (R01302, EC 4.1.3.40). Catalysed by chorismate lyase: Mar181_3479.
2) 4-Hydroxybenzoate + all-trans-Polyprenyl diphosphate <=> 4-Hydroxy-3-polyprenylbenzoate. all-trans-Polyprenyl diphosphate + 4-Hydroxybenzoate <=> 4-Hydroxy-3-polyprenylbenzoate + Diphosphate (R05000, EC 2.5.1.39). Catalysed by 4-hydroxybenzoate polyprenyltransferase: Mar181_3480.
3) 4-Hydroxy-3-polyprenylbenzoate <=> 2-Polyprenylphenol. Reaction R04985.
4) 2-Polyprenylphenol <=> 2-Polyprenyl-6-hydroxyphenol. 2-Polyprenylphenol + NADPH + H+ + Oxygen <=> 2-Polyprenyl-6-hydroxyphenol + NADP+ + H2O (R08768, EC 1.14.13.240). Catalysed by 2-polyprenylphenol 6-hydroxylase: Mar181_0614.
5) 2-Polyprenyl-6-hydroxyphenol <=> 2-Polyprenyl-6-methoxyphenol. 2-Polyprenyl-6-hydroxyphenol + S-Adenosyl-L-methionine <=> 2-Polyprenyl-6-methoxyphenol + S-Adenosyl-L-homocysteine (R08769, EC 2.1.1.222). Catalysed by 2-polyprenyl-6-hydroxyphenyl methylase / 3-demethylubiquinone-9 3-methyltransferase: Mar181_1209.
6) 2-Polyprenyl-6-methoxyphenol <=> 2-Methoxy-6-all-trans-polyprenyl-1,4-benzoquinol. Reaction R12658.
7) 2-Methoxy-6-all-trans-polyprenyl-1,4-benzoquinol <=> 5-Methoxy-2-methyl-3-(all-trans-polyprenyl)benzene-1,4-diol. S-Adenosyl-L-methionine + 2-Methoxy-6-all-trans-polyprenyl-1,4-benzoquinol <=> S-Adenosyl-L-homocysteine + 5-Methoxy-2-methyl-3-(all-trans-polyprenyl)benzene-1,4-diol (R09737, EC 2.1.1.201). Catalysed by demethylmenaquinone methyltransferase / 2-methoxy-6-polyprenyl-1,4-benzoquinol methylase: Mar181_0455.
8) 5-Methoxy-2-methyl-3-(all-trans-polyprenyl)benzene-1,4-diol <=> 3-Demethylubiquinol. 5-Methoxy-2-methyl-3-(all-trans-polyprenyl)benzene-1,4-diol + Reduced acceptor + Oxygen <=> 3-Demethylubiquinol + Acceptor + H2O (R12067, EC 1.14.99.60). Catalysed by 3-demethoxyubiquinol 3-hydroxylase: Mar181_1069.
9) 3-Demethylubiquinol <=> Ubiquinol. S-Adenosyl-L-methionine + 3-Demethylubiquinol <=> S-Adenosyl-L-homocysteine + Ubiquinol (R12657, EC 2.1.1.64). Catalysed by 2-polyprenyl-6-hydroxyphenyl methylase / 3-demethylubiquinone-9 3-methyltransferase: Mar181_1209.

Reaction sequence 13 (genes listed for only part of it)
1) ADP <=> dADP. dADP + Thioredoxin disulfide + H2O <=> Thioredoxin + ADP (R02017, EC 1.17.4.1). Catalysed by ribonucleoside-diphosphate reductase alpha chain: Mar181_1065; ribonucleoside-diphosphate reductase beta chain: Mar181_1064.
2) dADP <=> dATP. Reaction R01137.
3) New starting compound: GDP <=> dGDP. dGDP + Thioredoxin disulfide + H2O <=> GDP + Thioredoxin (R02019, EC 1.17.4.1). Catalysed by ribonucleoside-diphosphate reductase alpha chain: Mar181_1065; ribonucleoside-diphosphate reductase beta chain: Mar181_1064.
4) dGDP <=> dGTP. Reaction R01857.
5) New starting compound: CDP <=> dCDP. dCDP + Thioredoxin disulfide + H2O <=> Thioredoxin + CDP (R02024, EC 1.17.4.1). Catalysed by ribonucleoside-diphosphate reductase alpha chain: Mar181_1065; ribonucleoside-diphosphate reductase beta chain: Mar181_1064.
6) dCDP <=> dCTP. Reaction R02326.
7) New starting compound: UDP <=> dUDP. dUDP + Thioredoxin disulfide + H2O <=> Thioredoxin + UDP (R02018, EC 1.17.4.1). Catalysed by ribonucleoside-diphosphate reductase alpha chain: Mar181_1065; ribonucleoside-diphosphate reductase beta chain: Mar181_1064.
8) dUDP <=> dUTP. Reaction R02331.

Reaction sequence 14 (genes listed for only part of it)
1) 5-Amino-6-(1-D-ribitylamino)uracil <=> 5-Amino-5-(4-hydroxybenzyl)-6-(D-ribitylimino)-5,6-dihydrouracil. 5-Amino-6-(1-D-ribitylamino)uracil + L-Tyrosine + S-Adenosyl-L-methionine <=> 5-Amino-5-(4-hydroxybenzyl)-6-(D-ribitylimino)-5,6-dihydrouracil + Iminoglycine + L-Methionine + 5'-Deoxyadenosine (R12161, EC 2.5.1.147). Catalysed by FO synthase: Mar181_0278.
2) 5-Amino-5-(4-hydroxybenzyl)-6-(D-ribitylimino)-5,6-dihydrouracil <=> 7,8-Didemethyl-8-hydroxy-5-deazariboflavin. 5-Amino-5-(4-hydroxybenzyl)-6-(D-ribitylimino)-5,6-dihydrouracil + S-Adenosyl-L-methionine <=> 7,8-Didemethyl-8-hydroxy-5-deazariboflavin + Ammonia + L-Methionine + 5'-Deoxyadenosine (R12162, EC 4.3.1.32). Catalysed by FO synthase: Mar181_0278.
3) New starting compound: (2S)-2-Phospholactate <=> (2S)-Lactyl-2-diphospho-5'-guanosine. (2S)-2-Phospholactate + GTP <=> (2S)-Lactyl-2-diphospho-5'-guanosine + Diphosphate (R09397, EC 2.7.7.68). Catalysed by 2-phospho-L-lactate/phosphoenolpyruvate guanylyltransferase: Mar181_0281.
4) (2S)-Lactyl-2-diphospho-5'-guanosine + 7,8-Didemethyl-8-hydroxy-5-deazariboflavin <=> Coenzyme F420-0. 7,8-Didemethyl-8-hydroxy-5-deazariboflavin + (2S)-Lactyl-2-diphospho-5'-guanosine <=> Coenzyme F420-0 + GMP (R09398, EC 2.7.8.28). Catalysed by LPPG:FO 2-phospho-L-lactate transferase: Mar181_0280.
5) Coenzyme F420-0 <=> Coenzyme F420-1. Reaction R09399.
6) Coenzyme F420-1 <=> Coenzyme F420. Reaction R09400.

Reaction sequence 15
1) Dimethylallyl diphosphate + Isopentenyl diphosphate <=> Geranyl diphosphate. Dimethylallyl diphosphate + Isopentenyl diphosphate <=> Diphosphate + Geranyl diphosphate (R01658, EC 2.5.1.1). Catalysed by geranylgeranyl diphosphate synthase, type II: Mar181_2707.
2) Geranyl diphosphate + Isopentenyl diphosphate <=> trans,trans-Farnesyl diphosphate. Geranyl diphosphate + Isopentenyl diphosphate <=> Diphosphate + trans,trans-Farnesyl diphosphate (R02003, EC 2.5.1.10). Catalysed by geranylgeranyl diphosphate synthase, type II: Mar181_2707.
3) trans,trans-Farnesyl diphosphate + Isopentenyl diphosphate <=> Geranylgeranyl diphosphate. trans,trans-Farnesyl diphosphate + Isopentenyl diphosphate <=> Diphosphate + Geranylgeranyl diphosphate (R02061, EC 2.5.1.29). Catalysed by geranylgeranyl diphosphate synthase, type II: Mar181_2707.

Reaction sequence 16 (genes listed for only part of it)
1) L-Aspartate <=> 4-Phospho-L-aspartate. Reaction R00480 (Mar181_0676), as in step 1 of reaction sequence 4.
2) 4-Phospho-L-aspartate <=> L-Aspartate 4-semialdehyde. Reaction R02291.
3) L-Aspartate 4-semialdehyde <=> L-Homoserine. Reaction R01773 or R01775.
4) L-Homoserine <=> O-Phospho-L-homoserine. ATP + L-Homoserine <=> ADP + O-Phospho-L-homoserine (R01771, EC 2.7.1.39). Catalysed by homoserine kinase type II: Mar181_0158.
5) O-Phospho-L-homoserine <=> L-Threonine. O-Phospho-L-homoserine + H2O <=> L-Threonine + Orthophosphate (R01466, EC 4.2.3.1). Catalysed by threonine synthase: Mar181_0607.

Reaction sequence 17
1) Phosphoenolpyruvate <=> Oxaloacetate. Orthophosphate + Oxaloacetate <=> H2O + Phosphoenolpyruvate + CO2 (R00345, EC 4.1.1.31). Catalysed by phosphoenolpyruvate carboxylase: Mar181_2648.
2) Oxaloacetate <=> L-Aspartate. L-Aspartate + 2-Oxoglutarate <=> Oxaloacetate + L-Glutamate (R00355, EC 2.6.1.1). Catalysed by aspartate aminotransferase: Mar181_2769.
3) L-Aspartate <=> Oxaloacetate. Reaction R00355 (Mar181_2769), as in step 2 of reaction sequence 17.
4) Oxaloacetate <=> Phosphoenolpyruvate. Reaction R00341 (Mar181_0752), as in step 1 of reaction sequence 3.

Reaction sequence 18 (genes listed for only part of it)
1) GMP <=> Guanosine. Reaction R01227.
2) Guanosine <=> Guanine. Guanosine + Orthophosphate <=> Guanine + alpha-D-Ribose 1-phosphate (R02147, EC 2.4.2.1). Catalysed by purine-nucleoside/S-methyl-5'-thioadenosine phosphorylase / adenosine deaminase: Mar181_0693; purine/pyrimidine-nucleoside phosphorylase: Mar181_2110.
3) Guanine <=> Xanthine. Guanine + H2O <=> Xanthine + Ammonia (R01676, EC 3.5.4.3). Catalysed by guanine deaminase: Mar181_2135.
4) Xanthine <=> Urate. Xanthine + NAD+ + H2O <=> Urate + NADH + H+ (R02103, EC 1.17.1.4). Catalysed by xanthine dehydrogenase large subunit: Mar181_1395.

Reaction sequence 19
1) beta-D-Glucose 6-phosphate <=> D-Glucono-1,5-lactone 6-phosphate. beta-D-Glucose 6-phosphate + NADP+ <=> D-Glucono-1,5-lactone 6-phosphate + NADPH + H+ (R02736, EC 1.1.1.363, 1.1.1.49). Catalysed by glucose-6-phosphate 1-dehydrogenase: Mar181_2833.

This pathway is Metabolic pathways - Marinomonas posidonica.
KEGG pathway mpc01100
Class: Pathway map
